# Cardiolipin Biosynthesis CL(i-13:0/i-19:0/i-21:0/18:2(9Z,11Z)) (SMP0059448, PW060387)

Organism: Homo sapiens
Category: Disease

## Reactions and transport
1. NADH + Dihydroxyacetone phosphate + Hydrogen Ion => NAD + Glycerol 3-phosphate; catalysed by Glycerol-3-phosphate dehydrogenase [NAD(+)], cytoplasmic (GPD1)
2. Isotridecanoyl-CoA + Glycerol 3-phosphate => Coenzyme A + LPA(i-13:0/0:0); catalysed by Glycerol-3-phosphate acyltransferase 1, mitochondrial (GPAM)
3. LPA(i-13:0/0:0) + Isononadecanoyl-CoA => Coenzyme A + PA(i-13:0/i-19:0); catalysed by 1-acyl-sn-glycerol-3-phosphate acyltransferase epsilon (AGPAT5)
4. Cytidine triphosphate + PA(i-13:0/i-19:0) => CDP-DG(i-13:0/i-19:0) + Pyrophosphate; catalysed by Phosphatidate cytidylyltransferase 2 (CDS2); EC 2.7.7.41
5. CDP-DG(i-13:0/i-19:0) + Glycerol 3-phosphate => PGP(i-13:0/i-19:0) + Cytidine monophosphate; catalysed by CDP-diacylglycerol--glycerol-3-phosphate 3-phosphatidyltransferase, mitochondrial (PGS1); EC 2.7.8.5
6. PGP(i-13:0/i-19:0) + Water => PG(i-13:0/i-19:0) + Phosphate; catalysed by Phosphatidylglycerophosphatase and protein-tyrosine phosphatase 1 (PTPMT1)
7. PG(i-13:0/i-19:0) + CDP-DG(i-21:0/18:2(9Z,11Z)) => Cytidine monophosphate + CL(i-13:0/i-19:0/i-21:0/18:2(9Z,11Z)); catalysed by Cardiolipin synthase (CRLS1)

## Linked pathways
Glycolysis via Dihydroxyacetone phosphate

## Proteins
Phosphatidate cytidylyltransferase 2 (CDS2, O95674); Cardiolipin synthase (CRLS1, Q9UJA2); CDP-diacylglycerol--glycerol-3-phosphate 3-phosphatidyltransferase, mitochondrial (PGS1, Q32NB8); Glycerol-3-phosphate acyltransferase 1, mitochondrial (GPAM, Q9HCL2); Glycerol-3-phosphate dehydrogenase [NAD(+)], cytoplasmic (GPD1, P21695); Phosphatidylglycerophosphatase and protein-tyrosine phosphatase 1 (PTPMT1, Q8WUK0); 1-acyl-sn-glycerol-3-phosphate acyltransferase epsilon (AGPAT5, Q9NUQ2)

## Metabolites
CDP-DG(i-13:0/i-19:0); CDP-DG(i-21:0/18:2(9Z,11Z)); CL(i-13:0/i-19:0/i-21:0/18:2(9Z,11Z)); Coenzyme A; Cytidine monophosphate; Cytidine triphosphate; Dihydroxyacetone phosphate; Glycerol 3-phosphate; Hydrogen Ion; Isononadecanoyl-CoA; Isotridecanoyl-CoA; LPA(i-13:0/0:0); NAD; NADH; PA(i-13:0/i-19:0); PG(i-13:0/i-19:0); PGP(i-13:0/i-19:0); Phosphate; Pyrophosphate; Water

## Description
Cardiolipin (CL) is an important component of the inner mitochondrial membrane where it constitutes about 20% of the total lipid composition. It is essential for the optimal function of numerous enzymes that are involved in mitochondrial energy metabolism. (Wikipedia) Cardiolipin biosynthesis occurs mainly in the mitochondria, but there also exists an alternative synthesis route for CDP-diacylglycerol that takes place in the endoplasmic reticulum. This second route may supplement this pathway. All membrane-localized enzymes are coloured dark green in the image. First, dihydroxyacetone phosphate (or glycerone phosphate) from glycolysis is used by the cytosolic enzyme glycerol-3-phosphate dehydrogenase [NAD(+)] to synthesize sn-glycerol 3-phosphate. Second, the mitochondrial outer membrane enzyme glycerol-3-phosphate acyltransferase esterifies an acyl-group to the sn-1 position of sn-glycerol 3-phosphate to form 1-acyl-sn-glycerol 3-phosphate (lysophosphatidic acid or LPA). Third, the enzyme 1-acyl-sn-glycerol-3-phosphate acyltransferase converts LPA into phosphatidic acid (PA or 1,2-diacyl-sn-glycerol 3-phosphate) by esterifying an acyl-group to the sn-2 position of the glycerol backbone. PA is then transferred to the inner mitochondrial membrane to continue cardiolipin synthesis. Fourth, magnesium-dependent phosphatidate cytidylyltransferase catalyzes the conversion of PA into CDP-diacylglycerol. Fifth, CDP-diacylglycerol--glycerol-3-phosphate 3-phosphatidyltransferase synthesizes phosphatidylglycerophosphate (PGP). Sixth, phosphatidylglycerophosphatase and protein-tyrosine phosphatase dephosphorylates PGP to form phosphatidylglycerol (PG). Last, cardiolipin synthase catalyzes the synthesis of cardiolipin by transferring a phosphatidyl group from a second CDP-diacylglycerol to PG. It requires a divalent metal cation cofactor. Newly synthesized cardiolipins undergo remodeling, a process carried out by the enzyme tafazzin. A mutated tafazzin gene disrupts this post-synthetic remodeling and causes Barth syndrome (BTHS), an X-linked human disease (PMID: 16973164). BTHS patients seem to lack acyl specificity and consequently, many potential cardiolipin species can exist (PMID: 16226238).

## References
PMID 16678169, PMID 21173190, PMID 22409430, PMID 18238778, PMID 16460752, PMID 24549054, PMID 7772607, PMID 14702039, PMID 17974005